One subsystem of Model Exported from COBRA Toolbox (emilpaulitz/PCM), a genome-scale metabolic model of Arabidopsis thaliana: 3 reactions and 4 genes.

1. acetyl-CoA:L-serine O-acetyltransferase, EC 2.3.1.30
   [FA0705] CoA 2:0 [Acetyl coenzyme A] + Serine -> CoA + O-Acetyl-L-serine  (chloroplast)
   Genes: SERAT2;1 or SERAT2;2

2. O3-Acetyl-L-serine acetate-lyase (adding hydrogen sulfide), EC 2.5.1.47
   O-Acetyl-L-serine + Hydrogen selenide -> Acetate + H+, proton + L-Selenocysteine  (chloroplast)
   Genes: OASB

3. selenocystathionine L-homocysteine-lyase (deaminating), EC 4.4.1.13
   H2O, water + L-Selenocystathionine -> Ammonia + Pyruvate + Selenohomocysteine  (chloroplast)
   Genes: CBL

Genes: SERAT2;1, SERAT2;2, OASB, CBL

Subsystem: MetaCyc:seleno-amino acid biosynthesis (plants)